A KEGG organism pathway
Organism: Ectopseudomonas chengduensis (Prokaryotes > Bacteria > other Gammaproteobacteria > Ectopseudomonas)
Projected from a reference pathway through KEGG orthologs, so not all of it need apply to this organism.

[Reaction sequence 1]
1. Pyruvate => (S)-2-Acetolactate. (S)-2-Acetolactate + CO2 <=> 2 Pyruvate (R00226, EC 2.2.1.6). Catalysed by acetolactate synthase I/II/III large subunit: QYM18_02365, QYM18_16990; acetolactate synthase I/III small subunit: ilvN (QYM18_02360).
2. (S)-2-Acetolactate <=> 3-Hydroxy-3-methyl-2-oxobutanoic acid (R05071, EC 1.1.1.86). Catalysed by ketol-acid reductoisomerase: ilvC (QYM18_02350).
3. 3-Hydroxy-3-methyl-2-oxobutanoic acid => (R)-2,3-Dihydroxy-3-methylbutanoate. (R)-2,3-Dihydroxy-3-methylbutanoate + NADP+ <=> 3-Hydroxy-3-methyl-2-oxobutanoic acid + NADPH + H+ (R04440, EC 1.1.1.86). Catalysed by ketol-acid reductoisomerase: ilvC.
- Alternative to steps 2-3: (S)-2-Acetolactate => (R)-2,3-Dihydroxy-3-methylbutanoate. (R)-2,3-Dihydroxy-3-methylbutanoate + NADP+ <=> (S)-2-Acetolactate + NADPH + H+ (R04439, EC 1.1.1.86). Catalysed by ketol-acid reductoisomerase: ilvC.
4. (R)-2,3-Dihydroxy-3-methylbutanoate => 3-Methyl-2-oxobutanoic acid. (R)-2,3-Dihydroxy-3-methylbutanoate <=> 3-Methyl-2-oxobutanoic acid + H2O (R04441, EC 4.2.1.9). Catalysed by dihydroxy-acid dehydratase: ilvD (QYM18_05660).
5. 3-Methyl-2-oxobutanoic acid <=> L-Valine. L-Valine + 2-Oxoglutarate <=> 3-Methyl-2-oxobutanoic acid + L-Glutamate (R01214, EC 2.6.1.42). Catalysed by branched-chain amino acid aminotransferase: QYM18_10530.
6. New starting compound: 2-Oxobutanoate => (S)-2-Aceto-2-hydroxybutanoate. Pyruvate + 2-Oxobutanoate <=> (S)-2-Aceto-2-hydroxybutanoate + CO2 (R08648, EC 2.2.1.6). Catalysed by acetolactate synthase I/II/III large subunit: QYM18_02365, QYM18_16990; acetolactate synthase I/III small subunit: ilvN.
7. (S)-2-Aceto-2-hydroxybutanoate <=> (R)-3-Hydroxy-3-methyl-2-oxopentanoate (R05069, EC 1.1.1.86). Catalysed by ketol-acid reductoisomerase: ilvC.
8. (R)-3-Hydroxy-3-methyl-2-oxopentanoate => (R)-2,3-Dihydroxy-3-methylpentanoate. (R)-2,3-Dihydroxy-3-methylpentanoate + NADP+ <=> (R)-3-Hydroxy-3-methyl-2-oxopentanoate + NADPH + H+ (R05068, EC 1.1.1.86). Catalysed by ketol-acid reductoisomerase: ilvC.
9. (R)-2,3-Dihydroxy-3-methylpentanoate => (S)-3-Methyl-2-oxopentanoic acid. (R)-2,3-Dihydroxy-3-methylpentanoate <=> (S)-3-Methyl-2-oxopentanoic acid + H2O (R05070, EC 4.2.1.9). Catalysed by dihydroxy-acid dehydratase: ilvD.
10. (S)-3-Methyl-2-oxopentanoic acid <=> L-Isoleucine. L-Isoleucine + 2-Oxoglutarate <=> (S)-3-Methyl-2-oxopentanoic acid + L-Glutamate (R02199, EC 2.6.1.42). Catalysed by branched-chain amino acid aminotransferase: QYM18_10530.

[Reaction sequence 2]
1. L-Aspartate => 4-Phospho-L-aspartate. ATP + L-Aspartate <=> ADP + 4-Phospho-L-aspartate (R00480, EC 2.7.2.4). Catalysed by aspartate kinase: QYM18_16255.
2. 4-Phospho-L-aspartate => L-Aspartate 4-semialdehyde. L-Aspartate 4-semialdehyde + Orthophosphate + NADP+ <=> 4-Phospho-L-aspartate + NADPH + H+ (R02291, EC 1.2.1.11). Catalysed by aspartate-semialdehyde dehydrogenase: asd (QYM18_17545).
3. L-Aspartate 4-semialdehyde => (2S,4S)-4-Hydroxy-2,3,4,5-tetrahydrodipicolinate. L-Aspartate 4-semialdehyde + Pyruvate <=> (2S,4S)-4-Hydroxy-2,3,4,5-tetrahydrodipicolinate + H2O (R10147, EC 4.3.3.7). Catalysed by 4-hydroxy-tetrahydrodipicolinate synthase: dapA (QYM18_23125).
4. (2S,4S)-4-Hydroxy-2,3,4,5-tetrahydrodipicolinate => 2,3,4,5-Tetrahydrodipicolinate. 2,3,4,5-Tetrahydrodipicolinate + NAD+ + H2O <=> (2S,4S)-4-Hydroxy-2,3,4,5-tetrahydrodipicolinate + NADH + H+ (R04198, EC 1.17.1.8). Catalysed by 4-hydroxy-tetrahydrodipicolinate reductase: dapB (QYM18_02655). Alternatively: 2,3,4,5-Tetrahydrodipicolinate + NADP+ + H2O <=> (2S,4S)-4-Hydroxy-2,3,4,5-tetrahydrodipicolinate + NADPH + H+ (R04199, EC 1.17.1.8). Catalysed by 4-hydroxy-tetrahydrodipicolinate reductase: dapB.
5. 2,3,4,5-Tetrahydrodipicolinate => N-Succinyl-2-L-amino-6-oxoheptanedioate. Succinyl-CoA + 2,3,4,5-Tetrahydrodipicolinate + H2O <=> CoA + N-Succinyl-2-L-amino-6-oxoheptanedioate (R04365, EC 2.3.1.117). Catalysed by 2,3,4,5-tetrahydropyridine-2,6-dicarboxylate N-succinyltransferase: dapD (QYM18_23900).
6. N-Succinyl-2-L-amino-6-oxoheptanedioate => N-Succinyl-LL-2,6-diaminoheptanedioate. N-Succinyl-LL-2,6-diaminoheptanedioate + 2-Oxoglutarate <=> N-Succinyl-2-L-amino-6-oxoheptanedioate + L-Glutamate (R04475, EC 2.6.1.17). Catalysed by N-succinyldiaminopimelate aminotransferase: dapC (QYM18_23890).
7. N-Succinyl-LL-2,6-diaminoheptanedioate => LL-2,6-Diaminoheptanedioate. N-Succinyl-LL-2,6-diaminoheptanedioate + H2O <=> Succinate + LL-2,6-Diaminoheptanedioate (R02734, EC 3.5.1.18). Catalysed by succinyl-diaminopimelate desuccinylase: dapE (QYM18_23930).
8. LL-2,6-Diaminoheptanedioate <=> meso-2,6-Diaminoheptanedioate (R02735, EC 5.1.1.7). Catalysed by diaminopimelate epimerase: dapF (QYM18_09065).
9. meso-2,6-Diaminoheptanedioate => L-Lysine. meso-2,6-Diaminoheptanedioate <=> L-Lysine + CO2 (R00451, EC 4.1.1.20). Catalysed by diaminopimelate decarboxylase: lysA (QYM18_09070).

[Reaction sequence 3]
1. Phosphoenolpyruvate + D-Erythrose 4-phosphate => 2-Dehydro-3-deoxy-D-arabino-heptonate 7-phosphate. Phosphoenolpyruvate + D-Erythrose 4-phosphate + H2O <=> 2-Dehydro-3-deoxy-D-arabino-heptonate 7-phosphate + Orthophosphate (R01826, EC 2.5.1.54). Catalysed by 3-deoxy-7-phosphoheptulonate synthase: QYM18_19520, QYM18_20720, QYM18_23425.
2. 2-Dehydro-3-deoxy-D-arabino-heptonate 7-phosphate => 3-Dehydroquinate. 2-Dehydro-3-deoxy-D-arabino-heptonate 7-phosphate <=> 3-Dehydroquinate + Orthophosphate (R03083, EC 4.2.3.4). Catalysed by 3-dehydroquinate synthase: aroB (QYM18_10370).
3. 3-Dehydroquinate => 3-Dehydroshikimate. 3-Dehydroquinate <=> 3-Dehydroshikimate + H2O (R03084, EC 4.2.1.10). Catalysed by 3-dehydroquinate dehydratase II: aroQ (QYM18_03820), aroQ (QYM18_11340).
4. 3-Dehydroshikimate => Shikimate. Shikimate + NADP+ <=> 3-Dehydroshikimate + NADPH + H+ (R02413, EC 1.1.1.25). Catalysed by shikimate dehydrogenase: aroE (QYM18_07910).
5. Shikimate => Shikimate 3-phosphate. ATP + Shikimate <=> ADP + Shikimate 3-phosphate (R02412, EC 2.7.1.71). Catalysed by shikimate kinase: aroK (QYM18_10365).
6. Shikimate 3-phosphate => 5-O-(1-Carboxyvinyl)-3-phosphoshikimate. Phosphoenolpyruvate + Shikimate 3-phosphate <=> Orthophosphate + 5-O-(1-Carboxyvinyl)-3-phosphoshikimate (R03460, EC 2.5.1.19). Catalysed by cyclohexadieny/prephenate dehydrogenase / 3-phosphoshikimate 1-carboxyvinyltransferase: QYM18_17305.
7. 5-O-(1-Carboxyvinyl)-3-phosphoshikimate => Chorismate. 5-O-(1-Carboxyvinyl)-3-phosphoshikimate <=> Chorismate + Orthophosphate (R01714, EC 4.2.3.5). Catalysed by chorismate synthase: aroC (QYM18_22240).

[Reaction sequence 4 (genes listed for only part of it)]
1. 5-Phospho-alpha-D-ribose 1-diphosphate => 1-(5-Phospho-D-ribosyl)-ATP. 1-(5-Phospho-D-ribosyl)-ATP + Diphosphate <=> ATP + 5-Phospho-alpha-D-ribose 1-diphosphate (R01071, EC 2.4.2.17). Catalysed by ATP phosphoribosyltransferase: hisG (QYM18_12240); ATP phosphoribosyltransferase regulatory subunit: QYM18_10840.
2. 1-(5-Phospho-D-ribosyl)-ATP => Phosphoribosyl-AMP. 1-(5-Phospho-D-ribosyl)-ATP + H2O <=> Phosphoribosyl-AMP + Diphosphate (R04035, EC 3.6.1.31). Catalysed by phosphoribosyl-ATP pyrophosphohydrolase: QYM18_10225.
3. Phosphoribosyl-AMP => 5-(5-Phospho-D-ribosylaminoformimino)-1-(5-phosphoribosyl)-imidazole-4-carboxamide. Phosphoribosyl-AMP + H2O <=> 5-(5-Phospho-D-ribosylaminoformimino)-1-(5-phosphoribosyl)-imidazole-4-carboxamide (R04037, EC 3.5.4.19). Catalysed by phosphoribosyl-AMP cyclohydrolase: hisI (QYM18_10230).
4. 5-(5-Phospho-D-ribosylaminoformimino)-1-(5-phosphoribosyl)-imidazole-4-carboxamide <=> N-(5'-Phospho-D-1'-ribulosylformimino)-5-amino-1-(5''-phospho-D-ribosyl)-4-imidazolecarboxamide (R04640, EC 5.3.1.16). Catalysed by phosphoribosylformimino-5-aminoimidazole carboxamide ribotide isomerase: hisA (QYM18_05900).
5. N-(5'-Phospho-D-1'-ribulosylformimino)-5-amino-1-(5''-phospho-D-ribosyl)-4-imidazolecarboxamide => D-erythro-1-(Imidazol-4-yl)glycerol 3-phosphate. N-(5'-Phospho-D-1'-ribulosylformimino)-5-amino-1-(5''-phospho-D-ribosyl)-4-imidazolecarboxamide + L-Glutamine <=> D-erythro-1-(Imidazol-4-yl)glycerol 3-phosphate + 1-(5'-Phosphoribosyl)-5-amino-4-imidazolecarboxamide + L-Glutamate (R04558, EC 4.3.2.10). Catalysed by imidazole glycerol-phosphate synthase subunit HisF: hisF (QYM18_05895); imidazole glycerol-phosphate synthase subunit HisH: hisH (QYM18_05910).
6. D-erythro-1-(Imidazol-4-yl)glycerol 3-phosphate => 3-(Imidazol-4-yl)-2-oxopropyl phosphate. D-erythro-1-(Imidazol-4-yl)glycerol 3-phosphate <=> 3-(Imidazol-4-yl)-2-oxopropyl phosphate + H2O (R03457, EC 4.2.1.19). Catalysed by imidazoleglycerol-phosphate dehydratase: hisB (QYM18_05915).
7. 3-(Imidazol-4-yl)-2-oxopropyl phosphate => L-Histidinol phosphate. L-Histidinol phosphate + 2-Oxoglutarate <=> 3-(Imidazol-4-yl)-2-oxopropyl phosphate + L-Glutamate (R03243, EC 2.6.1.9). Catalysed by histidinol-phosphate aminotransferase: hisC (QYM18_12250), hisC (QYM18_17300).
8. L-Histidinol phosphate => L-Histidinol. Reaction R03013. No gene is listed for this step.
9. L-Histidinol => L-Histidinal. L-Histidinol + NAD+ <=> L-Histidinal + NADH + H+ (R03012, EC 1.1.1.23). Catalysed by histidinol dehydrogenase: hisD (QYM18_12245).
10. L-Histidinal => L-Histidine. L-Histidinal + H2O + NAD+ <=> L-Histidine + NADH + H+ (R01163, EC 1.1.1.23). Catalysed by histidinol dehydrogenase: hisD.

[Reaction sequence 5]
1. Chorismate => Anthranilate. Chorismate + Ammonia <=> Anthranilate + Pyruvate + H2O (R00985, EC 4.1.3.27). Catalysed by anthranilate synthase component I: trpE (QYM18_04610); anthranilate synthase component II: QYM18_04605. Alternatively: Chorismate + L-Glutamine <=> Anthranilate + Pyruvate + L-Glutamate (R00986, EC 4.1.3.27). Catalysed by anthranilate synthase component I: trpE; anthranilate synthase component II: QYM18_04605.
2. Anthranilate => N-(5-Phospho-D-ribosyl)anthranilate. N-(5-Phospho-D-ribosyl)anthranilate + Diphosphate <=> Anthranilate + 5-Phospho-alpha-D-ribose 1-diphosphate (R01073, EC 2.4.2.18). Catalysed by anthranilate phosphoribosyltransferase: trpD (QYM18_04600).
3. N-(5-Phospho-D-ribosyl)anthranilate <=> 1-(2-Carboxyphenylamino)-1-deoxy-D-ribulose 5-phosphate (R03509, EC 5.3.1.24). Catalysed by phosphoribosylanthranilate isomerase: QYM18_17565.
4. 1-(2-Carboxyphenylamino)-1-deoxy-D-ribulose 5-phosphate => Indoleglycerol phosphate. 1-(2-Carboxyphenylamino)-1-deoxy-D-ribulose 5-phosphate <=> Indoleglycerol phosphate + CO2 + H2O (R03508, EC 4.1.1.48). Catalysed by indole-3-glycerol phosphate synthase: trpC (QYM18_04595).
5. Indoleglycerol phosphate => L-Tryptophan. L-Serine + Indoleglycerol phosphate <=> L-Tryptophan + D-Glyceraldehyde 3-phosphate + H2O (R02722, EC 4.2.1.20). Catalysed by tryptophan synthase alpha chain: trpA (QYM18_07970); tryptophan synthase beta chain: trpB (QYM18_07975).

[Reaction sequence 6]
1. Glycerone phosphate <=> D-Glyceraldehyde 3-phosphate. D-Glyceraldehyde 3-phosphate <=> Glycerone phosphate (R01015, EC 5.3.1.1). Catalysed by triosephosphate isomerase (TIM): tpiA (QYM18_02605).
2. D-Glyceraldehyde 3-phosphate <=> 3-Phospho-D-glyceroyl phosphate. D-Glyceraldehyde 3-phosphate + Orthophosphate + NAD+ <=> 3-Phospho-D-glyceroyl phosphate + NADH + H+ (R01061, EC 1.2.1.12). Catalysed by glyceraldehyde 3-phosphate dehydrogenase (phosphorylating): gap (QYM18_14230), QYM18_15765.
3. 3-Phospho-D-glyceroyl phosphate <=> 3-Phospho-D-glycerate. ATP + 3-Phospho-D-glycerate <=> ADP + 3-Phospho-D-glyceroyl phosphate (R01512, EC 2.7.2.3). Catalysed by phosphoglycerate kinase: QYM18_09915.
4. 3-Phospho-D-glycerate <=> 2-Phospho-D-glycerate. 2-Phospho-D-glycerate <=> 3-Phospho-D-glycerate (R01518, EC 5.4.2.12). Catalysed by 2,3-bisphosphoglycerate-independent phosphoglycerate mutase: gpmI (QYM18_05865).
5. 2-Phospho-D-glycerate <=> Phosphoenolpyruvate. 2-Phospho-D-glycerate <=> Phosphoenolpyruvate + H2O (R00658, EC 4.2.1.11). Catalysed by enolase 1/2/3: eno (QYM18_23775).
6. Phosphoenolpyruvate => Pyruvate. ATP + Pyruvate <=> ADP + Phosphoenolpyruvate (R00200, EC 2.7.1.40). Catalysed by pyruvate kinase: pyk (QYM18_00830), pyk (QYM18_22425).

[Reaction sequence 7]
1. L-Aspartate => 4-Phospho-L-aspartate. Reaction R00480 (QYM18_16255), as in step 1 of reaction sequence 2.
2. 4-Phospho-L-aspartate => L-Aspartate 4-semialdehyde. Reaction R02291 (asd), as in step 2 of reaction sequence 2.
3. L-Aspartate 4-semialdehyde => L-Homoserine. L-Homoserine + NAD+ <=> L-Aspartate 4-semialdehyde + NADH + H+ (R01773, EC 1.1.1.3). Catalysed by homoserine dehydrogenase: QYM18_01530, QYM18_21315. Alternatively: L-Homoserine + NADP+ <=> L-Aspartate 4-semialdehyde + NADPH + H+ (R01775, EC 1.1.1.3). Catalysed by homoserine dehydrogenase: QYM18_01530, QYM18_21315.
4. L-Homoserine => O-Phospho-L-homoserine. ATP + L-Homoserine <=> ADP + O-Phospho-L-homoserine (R01771, EC 2.7.1.39). Catalysed by phosphoserine / homoserine phosphotransferase: thrH (QYM18_20680); homoserine kinase type II: QYM18_08390.
5. O-Phospho-L-homoserine => L-Threonine. O-Phospho-L-homoserine + H2O <=> L-Threonine + Orthophosphate (R01466, EC 4.2.3.1). Catalysed by threonine synthase: thrC (QYM18_01525).

[Reaction sequence 8]
1. D-Fructose 6-phosphate + D-Glyceraldehyde 3-phosphate <=> D-Erythrose 4-phosphate + D-Xylulose 5-phosphate (R01067, EC 2.2.1.1). Catalysed by transketolase: tkt (QYM18_09905).
2. D-Erythrose 4-phosphate + D-Fructose 6-phosphate <=> Sedoheptulose 7-phosphate + D-Glyceraldehyde 3-phosphate. Sedoheptulose 7-phosphate + D-Glyceraldehyde 3-phosphate <=> D-Erythrose 4-phosphate + D-Fructose 6-phosphate (R08575, EC 2.2.1.2). Catalysed by transaldolase: tal (QYM18_21970).
3. Sedoheptulose 7-phosphate + D-Glyceraldehyde 3-phosphate <=> D-Ribose 5-phosphate + D-Xylulose 5-phosphate (R01641, EC 2.2.1.1). Catalysed by transketolase: tkt.
4. D-Xylulose 5-phosphate <=> D-Ribulose 5-phosphate. D-Ribulose 5-phosphate <=> D-Xylulose 5-phosphate (R01529, EC 5.1.3.1). Catalysed by ribulose-phosphate 3-epimerase: rpe (QYM18_04620).
5. D-Ribulose 5-phosphate <=> D-Ribose 5-phosphate. D-Ribose 5-phosphate <=> D-Ribulose 5-phosphate (R01056, EC 5.3.1.6). Catalysed by ribose 5-phosphate isomerase A: rpiA (QYM18_05750).

[Reaction sequence 9]
1. 3-Phospho-D-glycerate <=> 3-Phosphonooxypyruvate. 3-Phospho-D-glycerate + NAD+ <=> 3-Phosphonooxypyruvate + NADH + H+ (R01513, EC 1.1.1.95). Catalysed by D-3-phosphoglycerate dehydrogenase / 2-oxoglutarate reductase: serA (QYM18_05800), QYM18_13525.
2. 3-Phosphonooxypyruvate <=> O-Phospho-L-serine. O-Phospho-L-serine + 2-Oxoglutarate <=> 3-Phosphonooxypyruvate + L-Glutamate (R04173, EC 2.6.1.52). Catalysed by phosphoserine aminotransferase: serC (QYM18_17285).
3. O-Phospho-L-serine => L-Serine. O-Phospho-L-serine + H2O <=> L-Serine + Orthophosphate (R00582, EC 3.1.3.3). Catalysed by phosphoserine phosphatase: serB (QYM18_10730); phosphoserine / homoserine phosphotransferase: thrH.

[Reaction sequence 10]
1. Chorismate <=> Prephenate (R01715, EC 5.4.99.5). Catalysed by chorismate mutase / prephenate dehydratase: pheA (QYM18_17290).
2. Prephenate => Phenylpyruvate. Prephenate <=> Phenylpyruvate + H2O + CO2 (R01373, EC 4.2.1.51). Catalysed by chorismate mutase / prephenate dehydratase: pheA.
3. Phenylpyruvate => L-Phenylalanine. L-Phenylalanine + 2-Oxoglutarate <=> Phenylpyruvate + L-Glutamate (R00694, EC 2.6.1.1, 2.6.1.57, 2.6.1.9). Catalysed by aspartate aminotransferase: QYM18_00145; histidinol-phosphate aminotransferase: hisC; aromatic-amino-acid transaminase: QYM18_17420.

[Reaction sequence 11]
1. Chorismate => Prephenate. Reaction R01715 (pheA), as in step 1 of reaction sequence 10.
2. Prephenate => L-Arogenate. Oxaloacetate + L-Arogenate <=> L-Aspartate + Prephenate (R01731, EC 2.6.1.57). Catalysed by aromatic-amino-acid transaminase: QYM18_17420.
3. L-Arogenate => L-Tyrosine. L-Arogenate + NAD+ <=> L-Tyrosine + CO2 + NADH + H+ (R00732, EC 1.3.1.43). Catalysed by cyclohexadieny/prephenate dehydrogenase / 3-phosphoshikimate 1-carboxyvinyltransferase: QYM18_17305.

[Reaction sequence 12]
1. Oxaloacetate + Acetyl-CoA => Citrate. Citrate + CoA <=> Acetyl-CoA + H2O + Oxaloacetate (R00351, EC 2.3.3.1, 2.3.3.5). Catalysed by citrate synthase: gltA (QYM18_20855); 2-methylcitrate synthase: prpC (QYM18_20635).
2. Citrate => Isocitrate. Citrate <=> cis-Aconitate + H2O (R01325, EC 4.2.1.3). Catalysed by aconitate hydratase: acnA (QYM18_22130); aconitate hydratase 2 / 2-methylisocitrate dehydratase: acnB (QYM18_18295). Then: Isocitrate <=> cis-Aconitate + H2O (R01900, EC 4.2.1.3). Catalysed by aconitate hydratase: acnA; aconitate hydratase 2 / 2-methylisocitrate dehydratase: acnB. Alternatively: Citrate <=> Isocitrate (R01324, EC 4.2.1.3). Catalysed by aconitate hydratase: acnA; aconitate hydratase 2 / 2-methylisocitrate dehydratase: acnB.
3. Isocitrate => 2-Oxoglutarate. Isocitrate + NADP+ <=> Oxalosuccinate + NADPH + H+ (R01899, EC 1.1.1.42). Catalysed by isocitrate dehydrogenase: QYM18_18870, icd (QYM18_18875). Then: Oxalosuccinate <=> 2-Oxoglutarate + CO2 (R00268, EC 1.1.1.42). Catalysed by isocitrate dehydrogenase: QYM18_18870, icd. Alternatively: Isocitrate + NADP+ <=> 2-Oxoglutarate + CO2 + NADPH + H+ (R00267, EC 1.1.1.42). Catalysed by isocitrate dehydrogenase: QYM18_18870, icd.

[Reaction sequence 13]
1. L-Glutamate => L-Glutamyl 5-phosphate. ATP + L-Glutamate <=> ADP + L-Glutamyl 5-phosphate (R00239, EC 2.7.2.11). Catalysed by glutamate 5-kinase: proB (QYM18_02940).
2. L-Glutamyl 5-phosphate => L-Glutamate 5-semialdehyde. L-Glutamate 5-semialdehyde + Orthophosphate + NADP+ <=> L-Glutamyl 5-phosphate + NADPH + H+ (R03313, EC 1.2.1.41). Catalysed by glutamate-5-semialdehyde dehydrogenase: QYM18_03645.
3. L-Glutamate 5-semialdehyde => (S)-1-Pyrroline-5-carboxylate. L-Glutamate 5-semialdehyde <=> (S)-1-Pyrroline-5-carboxylate + H2O (R03314). Non-enzymatic.
4. (S)-1-Pyrroline-5-carboxylate => L-Proline. L-Proline + NADP+ <=> (S)-1-Pyrroline-5-carboxylate + NADPH + H+ (R01251, EC 1.5.1.2). Catalysed by pyrroline-5-carboxylate reductase: proC (QYM18_05320).

[Reaction sequence 14]
1. Carbamoyl phosphate + L-Ornithine => L-Citrulline. Carbamoyl phosphate + L-Ornithine <=> Orthophosphate + L-Citrulline (R01398, EC 2.1.3.3). Catalysed by ornithine carbamoyltransferase: argF (QYM18_01285), QYM18_13245.
2. L-Citrulline + L-Aspartate => N-(L-Arginino)succinate. ATP + L-Citrulline + L-Aspartate <=> AMP + Diphosphate + N-(L-Arginino)succinate (R01954, EC 6.3.4.5). Catalysed by argininosuccinate synthase: QYM18_14670.
3. N-(L-Arginino)succinate => L-Arginine + Fumarate. N-(L-Arginino)succinate <=> Fumarate + L-Arginine (R01086, EC 4.3.2.1). Catalysed by argininosuccinate lyase: argH (QYM18_09140), QYM18_13450.

[Reaction sequence 15]
1. L-Serine => O-Acetyl-L-serine. L-Serine + Acetyl-CoA <=> O-Acetyl-L-serine + CoA (R00586, EC 2.3.1.30). Catalysed by serine O-acetyltransferase: cysE (QYM18_01840).
2. O-Acetyl-L-serine + Hydrogen sulfide => L-Cysteine. O-Acetyl-L-serine + Hydrogen sulfide <=> L-Cysteine + Acetate (R00897, EC 2.5.1.47). Catalysed by cysteine synthase: cysK (QYM18_16960).

[Reaction sequence 16 (genes listed for only part of it)]
1. L-Aspartate => 4-Phospho-L-aspartate. Reaction R00480 (QYM18_16255), as in step 1 of reaction sequence 2.
2. 4-Phospho-L-aspartate => L-Aspartate 4-semialdehyde. Reaction R02291 (asd), as in step 2 of reaction sequence 2.
3. L-Aspartate 4-semialdehyde => L-Homoserine. Reaction R01773 (QYM18_01530, QYM18_21315), as in step 3 of reaction sequence 7. Alternatively: Reaction R01775 (QYM18_01530, QYM18_21315), as in step 3 of reaction sequence 7.
4. L-Homoserine => O-Succinyl-L-homoserine. Succinyl-CoA + L-Homoserine <=> CoA + O-Succinyl-L-homoserine (R01777, EC 2.3.1.46). Catalysed by homoserine O-acetyltransferase/O-succinyltransferase: QYM18_05340.
5. O-Succinyl-L-homoserine => L-Cystathionine. Reaction R03260. No gene is listed for this step.
6. From the product of step 3: L-Homoserine => O-Phospho-L-homoserine. Reaction R01771 (thrH, QYM18_08390), as in step 4 of reaction sequence 7.
7. O-Phospho-L-homoserine => L-Cystathionine. Reaction R13363. No gene is listed for this step.
8. L-Cystathionine => L-Homocysteine. Reaction R01286. No gene is listed for this step.
9. L-Homocysteine => L-Methionine. 5-Methyltetrahydrofolate + L-Homocysteine <=> Tetrahydrofolate + L-Methionine (R00946, EC 2.1.1.13). Catalysed by 5-methyltetrahydrofolate--homocysteine methyltransferase: metH (QYM18_19630). Alternatively: 5-Methyltetrahydropteroyltri-L-glutamate + L-Homocysteine <=> Tetrahydropteroyltri-L-glutamate + L-Methionine (R04405, EC 2.1.1.14). Catalysed by 5-methyltetrahydropteroyltriglutamate--homocysteine methyltransferase: metE (QYM18_22980).

[Reaction sequence 17 (genes listed for only part of it)]
1. L-Glutamate => N-Acetyl-L-glutamate. Acetyl-CoA + L-Glutamate <=> CoA + N-Acetyl-L-glutamate (R00259, EC 2.3.1.1). Catalysed by glutamate N-acetyltransferase / amino-acid N-acetyltransferase: argJ (QYM18_12500); amino-acid N-acetyltransferase: argA (QYM18_09530).
2. N-Acetyl-L-glutamate => N-Acetyl-L-glutamate 5-phosphate. ATP + N-Acetyl-L-glutamate <=> ADP + N-Acetyl-L-glutamate 5-phosphate (R02649, EC 2.7.2.8). Catalysed by acetylglutamate kinase: argB (QYM18_06565).
3. N-Acetyl-L-glutamate 5-phosphate => N-Acetyl-L-glutamate 5-semialdehyde. N-Acetyl-L-glutamate 5-semialdehyde + Orthophosphate + NADP+ <=> N-Acetyl-L-glutamate 5-phosphate + NADPH + H+ (R03443, EC 1.2.1.38). Catalysed by N-acetyl-gamma-glutamyl-phosphate reductase: argC (QYM18_04540).
4. N-Acetyl-L-glutamate 5-semialdehyde => N-Acetylornithine. Reaction R02283. No gene is listed for this step.
5. N-Acetylornithine + Carbamoyl phosphate => N-Acetyl-L-citrulline. Reaction R07245. No gene is listed for this step.
6. N-Acetyl-L-citrulline => L-Citrulline. N-Acetyl-L-citrulline + H2O <=> Acetate + L-Citrulline (R09107, EC 3.5.1.16). Catalysed by acetylornithine deacetylase: argE (QYM18_09525).
7. L-Citrulline + L-Aspartate => N-(L-Arginino)succinate. Reaction R01954 (QYM18_14670), as in step 2 of reaction sequence 14.
8. N-(L-Arginino)succinate => L-Arginine + Fumarate. Reaction R01086 (argH, QYM18_13450), as in step 3 of reaction sequence 14.

[Reaction sequence 18 (genes listed for only part of it)]
1. L-Glutamate => N-Acetyl-L-glutamate. Reaction R00259 (argJ, argA), as in step 1 of reaction sequence 17.
2. N-Acetyl-L-glutamate => N-Acetyl-L-glutamate 5-phosphate. Reaction R02649 (argB), as in step 2 of reaction sequence 17.
3. N-Acetyl-L-glutamate 5-phosphate => N-Acetyl-L-glutamate 5-semialdehyde. Reaction R03443 (argC), as in step 3 of reaction sequence 17.
4. N-Acetyl-L-glutamate 5-semialdehyde => N-Acetylornithine. Reaction R02283. No gene is listed for this step.
5. N-Acetylornithine => L-Ornithine. N-Acetylornithine + H2O <=> Acetate + L-Ornithine (R00669, EC 3.5.1.16). Catalysed by acetylornithine deacetylase: argE. Alternatively: N-Acetylornithine + L-Glutamate <=> L-Ornithine + N-Acetyl-L-glutamate (R02282, EC 2.3.1.35). Catalysed by glutamate N-acetyltransferase / amino-acid N-acetyltransferase: argJ.

[Reaction sequence 19]
1. Chorismate => Prephenate. Reaction R01715 (pheA), as in step 1 of reaction sequence 10.
2. Prephenate => 3-(4-Hydroxyphenyl)pyruvate. Prephenate + NAD+ <=> 3-(4-Hydroxyphenyl)pyruvate + CO2 + NADH + H+ (R01728, EC 1.3.1.12). Catalysed by cyclohexadieny/prephenate dehydrogenase / 3-phosphoshikimate 1-carboxyvinyltransferase: QYM18_17305.
3. 3-(4-Hydroxyphenyl)pyruvate => L-Tyrosine. L-Tyrosine + 2-Oxoglutarate <=> 3-(4-Hydroxyphenyl)pyruvate + L-Glutamate (R00734, EC 2.6.1.1, 2.6.1.57, 2.6.1.9). Catalysed by aspartate aminotransferase: QYM18_00145; histidinol-phosphate aminotransferase: hisC; aromatic-amino-acid transaminase: QYM18_17420.

[Reaction sequence 20 (genes listed for only part of it)]
1. Pyruvate => (R)-2-Methylmalate. Reaction R07399. No gene is listed for this step.
2. (R)-2-Methylmalate => 2-Methylmaleate. (R)-2-Methylmalate <=> 2-Methylmaleate + H2O (R03896, EC 4.2.1.35). Catalysed by 3-isopropylmalate/(R)-2-methylmalate dehydratase large subunit: leuC (QYM18_17530); 3-isopropylmalate/(R)-2-methylmalate dehydratase small subunit: leuD (QYM18_17535).
3. 2-Methylmaleate => D-erythro-3-Methylmalate. 2-Methylmaleate + H2O <=> D-erythro-3-Methylmalate (R03898, EC 4.2.1.35). Catalysed by 3-isopropylmalate/(R)-2-methylmalate dehydratase large subunit: leuC; 3-isopropylmalate/(R)-2-methylmalate dehydratase small subunit: leuD.
4. D-erythro-3-Methylmalate => 2-Oxobutanoate. 2-Oxobutanoate + CO2 + NADH + H+ <=> D-erythro-3-Methylmalate + NAD+ (R00994, EC 1.1.1.85). Catalysed by 3-isopropylmalate dehydrogenase: leuB (QYM18_17540).

[Further reactions]
- L-Threonine => 2-Oxobutanoate. L-Threonine <=> 2-Oxobutanoate + Ammonia (R00996, EC 4.3.1.19). Catalysed by threonine dehydratase: QYM18_03430, ilvA (QYM18_05745), eutB (QYM18_07815).
- L-Methionine => S-Adenosyl-L-methionine. Orthophosphate + Diphosphate + S-Adenosyl-L-methionine <=> ATP + L-Methionine + H2O (R00177, EC 2.5.1.6). Catalysed by S-adenosylmethionine synthetase: metK (QYM18_09885).
- D-Fructose 1,6-bisphosphate <=> D-Glyceraldehyde 3-phosphate. D-Fructose 1,6-bisphosphate <=> Glycerone phosphate + D-Glyceraldehyde 3-phosphate (R01068, EC 4.1.2.13). Catalysed by fructose-bisphosphate aldolase, class II: fba (QYM18_09930).
- L-Arogenate => L-Phenylalanine. L-Arogenate <=> L-Phenylalanine + H2O + CO2 (R00691, EC 4.2.1.51). Catalysed by chorismate mutase / prephenate dehydratase: pheA.
- D-Ribose 5-phosphate => 5-Phospho-alpha-D-ribose 1-diphosphate. ATP + D-Ribose 5-phosphate <=> AMP + 5-Phospho-alpha-D-ribose 1-diphosphate (R01049, EC 2.7.6.1). Catalysed by ribose-phosphate pyrophosphokinase: QYM18_12990.
- L-Aspartate 4-semialdehyde => L-2,4-Diaminobutanoate. L-Glutamate + L-Aspartate 4-semialdehyde <=> 2-Oxoglutarate + L-2,4-Diaminobutanoate (R06977, EC 2.6.1.76). Catalysed by diaminobutyrate-2-oxoglutarate transaminase: QYM18_22915.
- Pyruvate => Oxaloacetate. ATP + Pyruvate + HCO3- <=> ADP + Orthophosphate + Oxaloacetate (R00344, EC 6.4.1.1). Catalysed by pyruvate carboxylase subunit A: QYM18_07050; pyruvate carboxylase subunit B: oadA (QYM18_07045).
- 3-Methyl-2-oxobutanoic acid => alpha-Isopropylmalate. alpha-Isopropylmalate + CoA <=> Acetyl-CoA + 3-Methyl-2-oxobutanoic acid + H2O (R01213, EC 2.3.3.13). Catalysed by 2-isopropylmalate synthase: leuA (QYM18_01730).
- alpha-Isopropylmalate => (2R,3S)-3-Isopropylmalate. (2R,3S)-3-Isopropylmalate <=> alpha-Isopropylmalate (R10170, EC 4.2.1.33). Catalysed by 3-isopropylmalate/(R)-2-methylmalate dehydratase large subunit: leuC; 3-isopropylmalate/(R)-2-methylmalate dehydratase small subunit: leuD.
- (2R,3S)-3-Isopropylmalate => 4-Methyl-2-oxopentanoate. (2R,3S)-3-Isopropylmalate + NAD+ <=> 4-Methyl-2-oxopentanoate + CO2 + NADH + H+ (R10052, EC 1.1.1.85). Catalysed by 3-isopropylmalate dehydrogenase: leuB.
- L-Aspartate <=> Oxaloacetate. L-Aspartate + 2-Oxoglutarate <=> Oxaloacetate + L-Glutamate (R00355, EC 2.6.1.1). Catalysed by aspartate aminotransferase: QYM18_00145.
- L-Aspartate => L-Asparagine. ATP + L-Aspartate + L-Glutamine + H2O <=> AMP + Diphosphate + L-Asparagine + L-Glutamate (R00578, EC 6.3.5.4). Catalysed by asparagine synthase (glutamine-hydrolysing): QYM18_23395.
- L-Glutamate => L-Glutamine. ATP + L-Glutamate + Ammonia <=> ADP + Orthophosphate + L-Glutamine (R00253, EC 6.3.1.2). Catalysed by glutamine synthetase: glnA (QYM18_05265), QYM18_06495, QYM18_07265, QYM18_09465, QYM18_09470, QYM18_11085, QYM18_18020, QYM18_22865.
- L-Glutamine => L-Glutamate. 2 L-Glutamate + NADP+ <=> L-Glutamine + 2-Oxoglutarate + NADPH + H+ (R00114, EC 1.4.1.13). Catalysed by glutamate synthase (NADPH) large chain: gltB (QYM18_10380); glutamate synthase (NADPH) small chain: QYM18_10385.
- L-Threonine <=> Glycine. L-Threonine <=> Glycine + Acetaldehyde (R00751, EC 4.1.2.48). Catalysed by threonine aldolase: QYM18_05240, ltaE (QYM18_16245).
- Glycine <=> L-Serine. 5,10-Methylenetetrahydrofolate + Glycine + H2O <=> Tetrahydrofolate + L-Serine (R00945, EC 2.1.2.1). Catalysed by glycine hydroxymethyltransferase: glyA (QYM18_05230), glyA (QYM18_11580), glyA (QYM18_14415).
- L-Serine => Pyruvate. L-Serine <=> Pyruvate + Ammonia (R00220, EC 4.3.1.17, 4.3.1.19). Catalysed by L-serine dehydratase: QYM18_07355; threonine dehydratase: QYM18_03430, ilvA, eutB.
- 2-Oxoglutarate <=> L-Glutamate. L-Alanine + 2-Oxoglutarate <=> Pyruvate + L-Glutamate (R00258, EC 2.6.1.2). Catalysed by alanine-synthesizing transaminase: QYM18_20925.
- (S)-1-Pyrroline-5-carboxylate => L-Proline. L-Proline + NAD+ <=> (S)-1-Pyrroline-5-carboxylate + NADH + H+ (R01248, EC 1.5.1.2). Catalysed by pyrroline-5-carboxylate reductase: proC.
- O-Phospho-L-serine => L-Cysteine. O-Phospho-L-serine + Hydrogen sulfide <=> L-Cysteine + Orthophosphate (R07274, EC 2.5.1.47). Catalysed by cysteine synthase: cysK.
- L-Phenylalanine => L-Tyrosine. Tetrahydrobiopterin + L-Phenylalanine + Oxygen <=> Dihydrobiopterin + L-Tyrosine + H2O (R01795, EC 1.14.16.1). Catalysed by phenylalanine-4-hydroxylase: phhA (QYM18_00135).
- O-Acetyl-L-serine => S-Sulfo-L-cysteine. O-Acetyl-L-serine + Thiosulfate <=> S-Sulfo-L-cysteine + Acetate (R03132, EC 2.5.1.144). Catalysed by S-sulfo-L-cysteine synthase (O-acetyl-L-serine-dependent): cysM (QYM18_16635).
- L-Histidinol => L-Histidine. L-Histidinol + 2 NAD+ + H2O <=> L-Histidine + 2 NADH + 2 H+ (R01158, EC 1.1.1.23). Catalysed by histidinol dehydrogenase: hisD.
- L-Leucine <=> 4-Methyl-2-oxopentanoate. L-Leucine + 2-Oxoglutarate <=> 4-Methyl-2-oxopentanoate + L-Glutamate (R01090, EC 2.6.1.42). Catalysed by branched-chain amino acid aminotransferase: QYM18_10530.

The pathway described above: Biosynthesis of amino acids - Ectopseudomonas chengduensis
KEGG pathway pche01230
Class: Pathway map

[Modules complete in this genome]
- Valine/isoleucine biosynthesis, pyruvate => valine / 2-oxobutanoate => isoleucine (M00019)
- Serine biosynthesis, glycerate-3P => serine (M00020)
- Cysteine biosynthesis, serine => cysteine (M00021)
- Shikimate pathway, phosphoenolpyruvate + erythrose-4P => chorismate (M00022)
- Tryptophan biosynthesis, chorismate => tryptophan (M00023)
- Phenylalanine biosynthesis, chorismate => phenylpyruvate => phenylalanine (M00024)
- Histidine biosynthesis, PRPP => histidine (M00026)
- Tyrosine biosynthesis, chorismate => arogenate => tyrosine (M00040)
- Citrate cycle, first carbon oxidation, oxaloacetate => 2-oxoglutarate (M00010)
- Glycolysis, core module involving three-carbon compounds (M00002)
- PRPP biosynthesis, ribose-5P => PRPP (M00005)
- Pentose phosphate pathway, non-oxidative phase, fructose-6P => ribose-5P (M00007)
- Proline biosynthesis, glutamate => proline (M00015)
- Lysine biosynthesis, succinyl-DAP pathway, aspartate => lysine (M00016)
- Threonine biosynthesis, aspartate => homoserine => threonine (M00018)
- Isoleucine biosynthesis, threonine => 2-oxobutanoate => isoleucine (M00570)
- Leucine biosynthesis, 2-oxoisovalerate => 2-oxoisocaproate (M00432)
- Arginine biosynthesis, ornithine => arginine (M00844)
